Cardiolipin Biosynthesis CL(i-16:0/17:0/17:0/22:0) (PW323547)

Organism: Mus musculus
Category: Metabolic
Propagated by homology from PW239553

Summary:
Cardiolipin (CL) is an important component of the inner mitochondrial membrane where it constitutes about 20% of the total lipid composition. It is essential for the optimal function of numerous enzymes that are involved in mitochondrial energy metabolism (Wikipedia). Cardiolipin biosynthesis occurs mainly in the mitochondria, but there also exists an alternative synthesis route for CDP-diacylglycerol that takes place in the endoplasmic reticulum. This second route may supplement this pathway. All membrane-localized enzymes are coloured dark green in the image. First, dihydroxyacetone phosphate (or glycerone phosphate) from glycolysis is used by the cytosolic enzyme glycerol-3-phosphate dehydrogenase [NAD(+)] to synthesize sn-glycerol 3-phosphate. Second, the mitochondrial outer membrane enzyme glycerol-3-phosphate acyltransferase esterifies an acyl-group to the sn-1 position of sn-glycerol 3-phosphate to form 1-acyl-sn-glycerol 3-phosphate (lysophosphatidic acid or LPA). Third, the enzyme 1-acyl-sn-glycerol-3-phosphate acyltransferase converts LPA into phosphatidic acid (PA or 1,2-diacyl-sn-glycerol 3-phosphate) by esterifying an acyl-group to the sn-2 position of the glycerol backbone. PA is then transferred to the inner mitochondrial membrane to continue cardiolipin synthesis. Fourth, magnesium-dependent phosphatidate cytidylyltransferase catalyzes the conversion of PA into CDP-diacylglycerol. Fifth, CDP-diacylglycerol--glycerol-3-phosphate 3-phosphatidyltransferase synthesizes phosphatidylglycerophosphate (PGP). Sixth, phosphatidylglycerophosphatase and protein-tyrosine phosphatase dephosphorylates PGP to form phosphatidylglycerol (PG). Last, cardiolipin synthase catalyzes the synthesis of cardiolipin by transferring a phosphatidyl group from a second CDP-diacylglycerol to PG. It requires a divalent metal cation cofactor.

Reactions among these elements:
1. Dihydroxyacetone phosphate + NADH => Glycerol 3-phosphate + NAD; enzyme: Glycerol-3-phosphate dehydrogenase [NAD(+)], cytoplasmic (Gpd1)

Proteins:
Glycerol-3-phosphate dehydrogenase [NAD(+)], cytoplasmic (Gpd1, P13707); Glycerol-3-phosphate dehydrogenase [NAD(+)], cytoplasmic (Gpd1, Q5DTS5); 1-Acyl-sn-glycerol-3-phosphate acyltransferase epsilon (Agpat5, Q9D1E8); 1-acyl-sn-glycerol-3-phosphate acyltransferase epsilon (Agpat5, Q8CGN6); Phosphatidate cytidylyltransferase 2 (Cds2, Q99L43); Phosphatidate cytidylyltransferase 2 (Cds2, Q6NSU1); CDP-diacylglycerol--glycerol-3-phosphate 3-phosphatidyltransferase, mitochondrial (Pgs1, Q8BHF7); CDP-diacylglycerol--glycerol-3-phosphate 3-phosphatidyltransferase, mitochondrial (Pgs1, Q8R4R7); Phosphatidylglycerophosphatase and protein-tyrosine phosphatase 1 (Ptpmt1, Q66GT5); Phosphatidylglycerophosphatase and protein-tyrosine phosphatase 1 (Ptpmt1, Q9D622); Glycerol-3-phosphate acyltransferase; Cardiolipin synthase

Genes in the diagram:
Gpam, Crls1

Metabolites:
Coenzyme A; Cytidine monophosphate; Cytidine triphosphate; Dihydroxyacetone phosphate; Glycerol 3-phosphate; Heptadecanoyl-CoA; Hydrogen Ion; Isohexadecanoyl-CoA; NAD; NADH; PG(16:0/16:0); Phosphate; Pyrophosphate; Water